Lysine biosynthesis in Clostridium sp. CAG:245
Subsystem of 1262784.0 (lanl/friendlyNets), a genome-scale metabolic model of Clostridium sp. CAG:245. It holds 3 reactions and 2 genes.
The model file names no subsystems; reactions are grouped by the subsystem or pathway that their identifiers have in BiGG, VMH, KEGG or MetaCyc, so a group may be only a fragment of its pathway.

reaction | equation | compartment | EC | gene rule | PMID
rxn02011_c0: UDP-N-acetylmuramoyl-L-alanyl-D-glutamate:(L)-meso-2,6-diaminoheptanedioate gamma-ligase (ADP-forming) | meso-2,6-Diaminopimelate + UDP-N-acetylmuramoyl-L-alanyl-D-glutamate + ATP -> ADP + Phosphate + H+ + UDP-N-acetylmuramoyl-L-alanyl-D-gamma-glutamyl-meso-2-6-diaminopimelate | cytosol | 6.3.2.13 | CDA59645.1 | -
rxn03164_c0: UDP-N-acetylmuramoyl-L-alanyl-D-glutamyl-meso-2,6-diaminoheptanedioate:D-alanyl-D-alanine ligase(ADP-forming) | ATP + Ala-Ala + UDP-N-acetylmuramoyl-L-alanyl-D-gamma-glutamyl-meso-2-6-diaminopimelate -> ADP + Phosphate + H+ + UDP-N-acetylmuramoyl-L-alanyl-D-glutamyl-6-carboxy-L-lysyl-D-alanyl- D-alanine | cytosol | 6.3.2.10, 6.3.2.15 | CDA59625.1 | -
rxn03012_c0: rxn03012 | L-2-Amino-6-oxopimelate -> tetrahydrodipicolinate + H2O + H+ | cytosol | 3.5.99.- | - | -